Valine, leucine and isoleucine degradation in Cellulomonas gilvus ATCC 13127
Subsystem of KBase model GCF_000218545.1, a genome-scale metabolic model of Cellulomonas gilvus ATCC 13127. It holds 10 reactions and 5 genes.
The model file names no subsystems; reactions are grouped by the subsystem or pathway that their identifiers have in BiGG, VMH, KEGG or MetaCyc, so a group may be only a fragment of its pathway.

1. (2S,3S)-3-hydroxy-2-methylbutanoyl-CoA:NAD+ oxidoreductase, EC 1.1.1.178, 1.1.1.35
   NAD + 2-methyl-3-hydroxy-butyryl-CoA ⇌ NADH + H+ + 2-Methylacetoacetyl-CoA  (cytosol)
   Genes: CELGI_RS07505

2. acetyl-CoA:propanoyl-CoA 2-C-acetyltransferase, EC 2.3.1.16, 2.3.1.9
   Acetyl-CoA + Propionyl-CoA ⇌ CoA + 2-Methylacetoacetyl-CoA  (cytosol)
   Genes: CELGI_RS07510 and CELGI_RS13780

3. 2-methylpropanoyl-CoA:enzyme N6-(dihydrolipoyl)lysine S-(2-methylpropanoyl)transferase, EC 2.3.1.168
   Dihydrolipoamide + Isobutyryl-CoA ⇌ CoA + S-(2-Methylpropionyl)-dihydrolipoamide  (cytosol)
   Genes: CELGI_RS07080

4. L-Isoleucine:2-oxoglutarate aminotransferase, EC 2.6.1.42
   2-Oxoglutarate + L-Isoleucine ⇌ L-Glutamate + 3MOP  (cytosol)
   Genes: CELGI_RS11990

5. L-Valine:2-oxoglutarate aminotransferase, EC 2.6.1.42, 2.6.1.6
   2-Oxoglutarate + L-Valine ⇌ L-Glutamate + 3-Methyl-2-oxobutanoate  (cytosol)
   Genes: CELGI_RS11990

6. L-Leucine:2-oxoglutarate aminotransferase, EC 2.6.1.42, 2.6.1.6, 2.6.1.67
   2-Oxoglutarate + L-Leucine ⇌ L-Glutamate + 4MOP  (cytosol)
   Genes: CELGI_RS11990

7. (S)-3-Hydroxyisobutyryl-CoA hydro-lyase, EC 4.2.1.17
   H2O + Methacrylyl-CoA ⇌ (S)-3-Hydroxyisobutyryl-CoA  (cytosol)
   Genes: CELGI_RS07505

8. (2S,3S)-3-Hydroxy-2-methylbutanoyl-CoA hydro-liase, EC 4.2.1.17
   2-methyl-3-hydroxy-butyryl-CoA ⇌ H2O + Tiglyl-CoA  (cytosol)
   Genes: CELGI_RS07505

9. 3-methylbutanoyl-CoA:enzyme N6-(dihydrolipoyl)lysine S-(3-methylbutanoyl)transferase, EC 2.3.1.168
   Dihydrolipoamide + Isovaleryl-CoA ⇌ CoA + S-(3-Methylbutanoyl)-dihydrolipoamide-E  (cytosol)
   Genes: CELGI_RS07080

10. (S)-2-methylbutanoyl-CoA:enzyme N6-(dihydrolipoyl)lysine S-(2-methylbutanoyl)transferase, EC 2.3.1.168
   Dihydrolipoamide + 2-Methylbutyryl-CoA ⇌ CoA + S-(2-Methylbutanoyl)-dihydrolipoamide-E  (cytosol)
   Genes: CELGI_RS07080

Genes: CELGI_RS07505, CELGI_RS07080, CELGI_RS11990, CELGI_RS07510, CELGI_RS13780